Vitamin B12 metabolism in Pediococcus acidilactici 7 4
Subsystem of AGORA2 Pediococcus acidilactici 7 4, a genome-scale metabolic model of Pediococcus acidilactici 7 4, version 2.01. It holds 4 reactions and 6 genes.
Reactions are grouped by the subsystem they have in other AGORA2 strains.

1. Cobinamide adenyltransferase, EC 2.5.1.17
   ATP + Cobinamide + H+ <=> Adenosyl cobinamide + triphosphate(5-)  (cytoplasm)
   Genes: 563194.3.peg.1100 and 563194.3.peg.1101 and 563194.3.peg.1102

2. cob(I)alamin adenosyltransferase, EC 2.5.1.17
   ATP + Cob(I)alamin + H+ <=> Adenosylcobalamin + triphosphate(5-)  (cytoplasm)
   Genes: 563194.3.peg.1100 and 563194.3.peg.1101 and 563194.3.peg.1102

3. cob(I)yrinic acid a,c-diamide adenosyltransferase, EC 2.5.1.17
   ATP + Cob(I)yrinate a,c diamide + H+ => Adenosyl cobyrinate diamide + triphosphate(5-)  (cytoplasm)
   Genes: 563194.3.1101_31.peg or 563194.3.1102_31.peg

4. alpha-ribazole 5-phosphate phosphatase, EC 3.1.3.-
   N1-(5-Phospho-alpha-D-ribosyl)-5,6-dimethylbenzimidazole + H2O => phosphate + N1-(alpha-D-ribosyl)-5,6-dimethylbenzimidazole  (cytoplasm)
   Genes: 563194.3.peg.261

Genes: 563194.3.peg.1100, 563194.3.peg.1101, 563194.3.peg.1102, 563194.3.1101_31.peg, 563194.3.1102_31.peg, 563194.3.peg.261